Metabolic pathways - Leptospira interrogans serovar Copenhageni (part 5 of 6)
KEGG pathway lic01100
Organism: Leptospira interrogans serovar Copenhageni (Prokaryotes > Bacteria > Spirochaetota > Leptospira)
Derived from the reference map by orthology, which does not show that the pathway is active here.

Further reactions:
  (2R)-3-Sulfolactate <=> 3-Sulfopyruvate. (2R)-3-Sulfolactate + NAD+ <=> 3-Sulfopyruvate + NADH + H+ (R07136, EC 1.1.1.37). Catalysed by malate dehydrogenase: mdh.
  Acetyl-CoA + Malonyl-[acyl-carrier protein] <=> Acetoacetyl-[acp]. Acetyl-CoA + Malonyl-[acyl-carrier protein] <=> Acetoacetyl-[acp] + CoA + CO2 (R10707, EC 2.3.1.180). Catalysed by 3-oxoacyl-[acyl-carrier-protein] synthase III: LIC_12323.
  3-Aminopropanal <=> beta-Alanine. 3-Aminopropanal + NAD+ + H2O <=> beta-Alanine + NADH + H+ (R00904, EC 1.2.1.3). Catalysed by aldehyde dehydrogenase (NAD+): alkH.
  8-Amino-7-(carboxyamino)nonanoate <=> Dethiobiotin. 8-Amino-7-(carboxyamino)nonanoate + ATP <=> Dethiobiotin + ADP + Orthophosphate (R12934, EC 6.3.3.3). Catalysed by dethiobiotin synthetase: bioD.
  L-Glutamate + L-Cysteine <=> gamma-L-Glutamyl-L-cysteine. ATP + L-Glutamate + L-Cysteine <=> ADP + Orthophosphate + gamma-L-Glutamyl-L-cysteine (R00894, EC 6.3.2.2). Catalysed by glutamate---cysteine ligase: gshA (LIC_11812).
  S-Adenosyl-L-homocysteine <=> L-Homocysteine. S-Adenosyl-L-homocysteine + H2O <=> Adenosine + L-Homocysteine (R00192, EC 3.13.2.1). Catalysed by adenosylhomocysteinase: ahcY (LIC_20083).
  1D-myo-Inositol 3-phosphate <=> myo-Inositol. 1D-myo-Inositol 3-phosphate + H2O <=> myo-Inositol + Orthophosphate (R01187, EC 3.1.3.25). Catalysed by myo-inositol-1(or 4)-monophosphatase: LIC_10029, suhB (LIC_10198), LIC_11626.
  N4-Acetylaminobutanal <=> 4-Acetamidobutanoate. N4-Acetylaminobutanal + NAD+ + H2O <=> 4-Acetamidobutanoate + NADH + H+ (R05050, EC 1.2.1.3). Catalysed by aldehyde dehydrogenase (NAD+): alkH.
  (S)-Malate <=> Pyruvate + CO2. (S)-Malate + NADP+ <=> Pyruvate + CO2 + NADPH + H+ (R00216, EC 1.1.1.40). Catalysed by malate dehydrogenase (oxaloacetate-decarboxylating)(NADP+): maeB (LIC_10160).
  Sulfate <=> Adenylyl sulfate. ATP + Sulfate <=> Diphosphate + Adenylyl sulfate (R00529, EC 2.7.7.4). Catalysed by sulfate adenylyltransferase subunit 1: cysN (LIC_13370); sulfate adenylyltransferase subunit 2: cysD (LIC_13371).
  3'-Phosphoadenylyl sulfate <=> Sulfite. Thioredoxin + 3'-Phosphoadenylyl sulfate <=> Thioredoxin disulfide + Sulfite + Adenosine 3',5'-bisphosphate (R02021, EC 1.8.4.8). Catalysed by phosphoadenosine phosphosulfate reductase: cysH (LIC_13372).
  Sulfite <=> Hydrogen sulfide. Hydrogen sulfide + 3 NADP+ + 3 H2O <=> Sulfite + 3 NADPH + 3 H+ (R00858, EC 1.8.1.2). Catalysed by sulfite reductase (NADPH) hemoprotein beta-component: cysI (LIC_13367).
  1-Acyl-sn-glycerol 3-phosphate <=> Phosphatidate. Phosphatidate + CoA <=> 1-Acyl-sn-glycerol 3-phosphate + Acyl-CoA (R02241, EC 2.3.1.51). Catalysed by 1-acyl-sn-glycerol-3-phosphate acyltransferase: LIC_10075, plsC (LIC_11106).
  2,5-Dioxopentanoate <=> 2-Oxoglutarate. 2,5-Dioxopentanoate + NADP+ + H2O <=> 2-Oxoglutarate + NADPH + H+ (R00264, EC 1.2.1.3). Catalysed by aldehyde dehydrogenase (NAD+): alkH.
  (S)-1-Pyrroline-5-carboxylate <=> L-Proline. L-Proline + NAD+ <=> (S)-1-Pyrroline-5-carboxylate + NADH + H+ (R01248, EC 1.5.1.2). Catalysed by pyrroline-5-carboxylate reductase: proC.
  Sedoheptulose 7-phosphate <=> D-glycero-alpha-D-manno-Heptose 7-phosphate (R09769, EC 5.3.1.28). Catalysed by D-sedoheptulose 7-phosphate isomerase: gmhA, LIC_12203.
  Prephenate <=> Phenylpyruvate. Prephenate <=> Phenylpyruvate + H2O + CO2 (R01373, EC 4.2.1.51). Catalysed by chorismate mutase / prephenate dehydratase: pheA.
  Phenylpyruvate <=> L-Phenylalanine. L-Phenylalanine + 2-Oxoglutarate <=> Phenylpyruvate + L-Glutamate (R00694, EC 2.6.1.1, 2.6.1.9). Catalysed by aspartate aminotransferase: aspC; histidinol-phosphate aminotransferase: hisC.
  L-Arogenate <=> L-Phenylalanine. L-Arogenate <=> L-Phenylalanine + H2O + CO2 (R00691, EC 4.2.1.51). Catalysed by chorismate mutase / prephenate dehydratase: pheA.
  2,4-Diacetamido-2,4,6-trideoxy-D-mannopyranose <=> N,N'-Diacetyllegionaminate. 2,4-Diacetamido-2,4,6-trideoxy-D-mannopyranose + Phosphoenolpyruvate + H2O <=> N,N'-Diacetyllegionaminate + Orthophosphate (R10304, EC 2.5.1.101). Catalysed by N,N'-diacetyllegionaminate synthase: neuB (LIC_12173).
  D-Glucose 1-phosphate <=> D-Glucose 6-phosphate (R08639, EC 5.4.2.2). Catalysed by phosphoglucomutase: manB.
  GDP-4-dehydro-6-deoxy-D-mannose <=> GDP-L-fucose. GDP-L-fucose + NADP+ <=> GDP-4-dehydro-6-deoxy-D-mannose + NADPH + H+ (R05692, EC 1.1.1.271). Catalysed by GDP-L-fucose synthase: fcl (LIC_12205).
  Hexadecanoic acid <=> Palmitoyl-CoA. ATP + Hexadecanoic acid + CoA <=> AMP + Palmitoyl-CoA + Diphosphate (R01280, EC 6.2.1.3). Catalysed by long-chain-fatty-acid---CoA ligase: LIC_10094, fadD (LIC_11630), ydiD (LIC_11747), LIC_20074.
  Ubiquinone + NADH + H+ => Ubiquinol + NAD+. Ubiquinone + NADH + H+ + 4 H+ <=> Ubiquinol + NAD+ + 4 H+ (R11945, EC 7.1.1.2). Catalysed by NADH-quinone oxidoreductase subunit A: nuoA (LIC_12741); NADH-quinone oxidoreductase subunit B: nuoB (LIC_12742); NADH-quinone oxidoreductase subunit C: nuoC (LIC_12743); NADH-quinone oxidoreductase subunit D: nuoD2 (LIC_12744); NADH-quinone oxidoreductase subunit E: nuoE (LIC_12745); NADH-quinone oxidoreductase subunit F: nuoF (LIC_12746); NADH-quinone oxidoreductase subunit G: nuoG (LIC_10141); NADH-quinone oxidoreductase subunit H: nuoH (LIC_12747); NADH-quinone oxidoreductase subunit I: nuoI (LIC_10142); NADH-quinone oxidoreductase subunit J: nuoJ (LIC_12748); NADH-quinone oxidoreductase subunit K: nuoK (LIC_12749); NADH-quinone oxidoreductase subunit L: nuoL (LIC_12750); NADH-quinone oxidoreductase subunit M: nuoM (LIC_12751); NADH-quinone oxidoreductase subunit N: nuoN (LIC_12752).
  D-Ribose 5-phosphate <=> 5-Phospho-alpha-D-ribose 1-diphosphate. ATP + D-Ribose 5-phosphate <=> AMP + 5-Phospho-alpha-D-ribose 1-diphosphate (R01049, EC 2.7.6.1). Catalysed by ribose-phosphate pyrophosphokinase: prs (LIC_10429).
  2-Oxoadipate <=> Glutaryl-CoA. 2-Oxoadipate + CoA + NAD+ <=> Glutaryl-CoA + CO2 + NADH + H+ (R01933, EC 1.2.1.-). Catalysed by dihydrolipoyl dehydrogenase: LIC_11159, lpdA; 2-oxoglutarate dehydrogenase E2 component (dihydrolipoamide succinyltransferase): sucB.
  Malonyl-[acyl-carrier protein] + Hexadecanoyl-[acp] <=> 3-Oxostearoyl-[acp]. Hexadecanoyl-[acp] + Malonyl-[acyl-carrier protein] <=> 3-Oxostearoyl-[acp] + Acyl-carrier protein + CO2 (R07762, EC 2.3.1.179). Catalysed by 3-oxoacyl-[acyl-carrier-protein] synthase II: sch1.
  3-Oxostearoyl-[acp] <=> (3R)-3-Hydroxyoctadecanoyl-[acyl-carrier protein]. 3-Oxostearoyl-[acp] + NADPH + H+ <=> (3R)-3-Hydroxyoctadecanoyl-[acyl-carrier protein] + NADP+ (R07763, EC 1.1.1.100). Catalysed by 3-oxoacyl-[acyl-carrier protein] reductase: LIC_10019, LIC_10700, LIC_11618, fabG, LIC_20097.
  Octanoic acid <=> [Lipoyl-carrier protein E2]-N6-octanoyl-L-lysine. ATP + Octanoic acid + Lipoyl-carrier protein E2 <=> [Lipoyl-carrier protein E2]-N6-octanoyl-L-lysine + AMP + Diphosphate (R12429, EC 6.3.1.20). Catalysed by lipoate---protein ligase: lplA (LIC_12334).
  Retinol <=> Retinal. Retinol + NAD+ <=> Retinal + NADH + H+ (R02124, EC 1.1.1.1). Catalysed by alcohol dehydrogenase, propanol-preferring: adh (LIC_10809).
  CoA <=> Acyl-carrier protein. CoA + Apo-[acyl-carrier protein] <=> Adenosine 3',5'-bisphosphate + Acyl-carrier protein (R01625, EC 2.7.8.7). Catalysed by holo-[acyl-carrier protein] synthase: acps (LIC_10846).
  Pantetheine 4'-phosphate <=> Dephospho-CoA. Dephospho-CoA + H2O <=> Pantetheine 4'-phosphate + AMP (R03036, EC 3.6.1.9). Catalysed by nucleoside triphosphate diphosphatase: LIC_13240.
  Acetoacetyl-CoA <=> Acetoacetate. ATP + Acetoacetate + CoA <=> AMP + Diphosphate + Acetoacetyl-CoA (R01357, EC 6.2.1.16). Catalysed by acetoacetyl-CoA synthetase: LIC_12516.
  (R)-3-Hydroxybutanoyl-CoA <=> Poly-beta-hydroxybutyrate. n (R)-3-Hydroxybutanoyl-CoA <=> Poly-beta-hydroxybutyrate + n CoA (R04254, EC 2.3.1.304). Catalysed by poly[(R)-3-hydroxyalkanoate] polymerase subunit PhaC: LIC_10546.
  Propanoyl-CoA <=> 2-Methylacetoacetyl-CoA. Propanoyl-CoA + Acetyl-CoA <=> CoA + 2-Methylacetoacetyl-CoA (R00927, EC 2.3.1.16). Catalysed by acetyl-CoA acyltransferase: erg10, LIC_13279.
  L-Glutamate <=> L-Glutamine. L-Glutamine + H2O <=> L-Glutamate + Ammonia (R00256, EC 3.5.1.2, 6.3.5.5). Catalysed by carbamoyl-phosphate synthase large subunit: carB; carbamoyl-phosphate synthase small subunit: carA; phosphoribosylformylglycinamidine synthase subunit PurQ / glutaminase: purL.
  2-Oxoglutaramate <=> 2-Oxoglutarate. 2-Oxoglutaramate + H2O <=> 2-Oxoglutarate + Ammonia (R00269, EC 3.5.1.3). Catalysed by omega-amidase: LIC_10193.
  L-Glutamate <=> D-Glutamate (R00260, EC 5.1.1.3). Catalysed by glutamate racemase: murI (LIC_11039).
  2-Oxoglutarate <=> L-Glutamate. 2 L-Glutamate + NADP+ <=> L-Glutamine + 2-Oxoglutarate + NADPH + H+ (R00114, EC 1.4.1.13). Catalysed by glutamate synthase (NADPH) large chain: LIC_12694.
  (4R)-4-Hydroxy-2-oxoglutarate <=> L-erythro-4-Hydroxyglutamate. L-erythro-4-Hydroxyglutamate + 2-Oxoglutarate <=> (4R)-4-Hydroxy-2-oxoglutarate + L-Glutamate (R05052, EC 2.6.1.1). Catalysed by aspartate aminotransferase: aspC.
  Acetate <=> Acetyl adenylate. ATP + Acetate <=> Diphosphate + Acetyl adenylate (R00316, EC 6.2.1.1). Catalysed by acetyl-CoA synthetase: acsA.
  Acetyl adenylate <=> Acetyl-CoA. Acetyl adenylate + CoA <=> AMP + Acetyl-CoA (R00236, EC 6.2.1.1). Catalysed by acetyl-CoA synthetase: acsA.
  Acetaldehyde <=> Acetate. Acetaldehyde + NAD+ + H2O <=> Acetate + NADH + H+ (R00710, EC 1.2.1.3). Catalysed by aldehyde dehydrogenase (NAD+): alkH.
  Acetyl phosphate <=> Acetate. Acetyl phosphate + H2O <=> Acetate + Orthophosphate (R00317, EC 3.6.1.7). Catalysed by acylphosphatase: acyP (LIC_13178).
  Pyruvate <=> Acetyl-CoA. Pyruvate + CoA + NAD+ <=> Acetyl-CoA + CO2 + NADH + H+ (R00209, EC 1.2.1.104). Catalysed by pyruvate dehydrogenase E1 component subunit alpha: acoA (LIC_11897); pyruvate dehydrogenase E1 component subunit beta: acoB (LIC_11898); dihydrolipoyl dehydrogenase: LIC_11159, lpdA.
  L-Cysteate <=> 3-Sulfopyruvate. L-Cysteate + 2-Oxoglutarate <=> 3-Sulfopyruvate + L-Glutamate (R02433, EC 2.6.1.1). Catalysed by aspartate aminotransferase: aspC.
  D-Alanine <=> D-Alanyl-D-alanine. ATP + 2 D-Alanine <=> ADP + Orthophosphate + D-Alanyl-D-alanine (R01150, EC 6.3.2.4). Catalysed by D-alanine-D-alanine ligase: ddl (LIC_11304), ddlA (LIC_11855).
  Pyruvate <=> Mercaptopyruvate. Mercaptopyruvate + Thioredoxin <=> Hydrogen sulfide + Pyruvate + Thioredoxin disulfide (R03105, EC 2.8.1.2). Catalysed by thiosulfate/3-mercaptopyruvate sulfurtransferase: sseA (LIC_11115).
  3-Sulfinylpyruvate <=> 3-Sulfino-L-alanine. 3-Sulfino-L-alanine + 2-Oxoglutarate <=> 3-Sulfinylpyruvate + L-Glutamate (R02619, EC 2.6.1.1). Catalysed by aspartate aminotransferase: aspC.
  Mercaptopyruvate <=> L-Cysteine. L-Cysteine + 2-Oxoglutarate <=> Mercaptopyruvate + Glutamate (R00896, EC 2.6.1.1). Catalysed by aspartate aminotransferase: aspC.
  Phosphoenolpyruvate <=> Pyruvate. Nucleoside triphosphate + Pyruvate <=> NDP + Phosphoenolpyruvate (R02320, EC 2.7.1.40). Catalysed by pyruvate kinase: pykA, pykF.
  Oxaloacetate <=> L-Aspartate. L-Aspartate + H2O + Oxygen <=> Oxaloacetate + Ammonia + Hydrogen peroxide (R00357, EC 1.4.3.16). Catalysed by L-aspartate oxidase: nadB.
  2-Oxoglutarate <=> Succinyl-CoA. 2-Oxoglutarate + CoA + NAD+ <=> Succinyl-CoA + CO2 + NADH + H+ (R08549, EC 1.2.1.105). Catalysed by 2-oxoglutarate dehydrogenase E1 component: odhA; dihydrolipoyl dehydrogenase: LIC_11159, lpdA; 2-oxoglutarate dehydrogenase E2 component (dihydrolipoamide succinyltransferase): sucB.
  D-Glutamate <=> D-Glutamine. D-Glutamine + H2O <=> D-Glutamate + Ammonia (R01579, EC 3.5.1.2). Catalysed by phosphoribosylformylglycinamidine synthase subunit PurQ / glutaminase: purL.
  4-Hydroxybutanoic acid <=> 4-Hydroxybutyryl-CoA. 4-Hydroxybutanoic acid + Acetyl-CoA <=> 4-Hydroxybutyryl-CoA + Acetate (R05336, EC 2.8.3.-). Catalysed by 4-hydroxybutyrate CoA-transferase: LIC_20195.
  2-Methylpropanoyl-CoA <=> 2-Methylprop-2-enoyl-CoA. 2-Methylpropanoyl-CoA + Acceptor <=> 2-Methylprop-2-enoyl-CoA + Reduced acceptor (R02661, EC 1.3.8.7). Catalysed by acyl-CoA dehydrogenase: LIC_10583, LIC_10801, LIC_11976, acd3.
  (S)-3-Hydroxyisobutyrate <=> (S)-Methylmalonate semialdehyde. (S)-3-Hydroxyisobutyrate + NAD+ <=> (S)-Methylmalonate semialdehyde + NADH + H+ (R05066, EC 1.1.1.31). Catalysed by 3-hydroxyisobutyrate dehydrogenase: mmsB (LIC_11860).
  (S)-Methylmalonate semialdehyde <=> Methylmalonate. (S)-Methylmalonate semialdehyde + NAD+ + H2O <=> Methylmalonate + NADH + H+ (R03869, EC 1.2.1.3). Catalysed by aldehyde dehydrogenase (NAD+): alkH.
  2-Phenylacetamide <=> Phenylacetic acid. 2-Phenylacetamide + H2O <=> Phenylacetic acid + Ammonia (R02540, EC 3.5.1.4). Catalysed by amidase: nylA (LIC_12392).
  Itaconate <=> Itaconyl-CoA. ATP + Itaconate + CoA <=> ADP + Orthophosphate + Itaconyl-CoA (R02404, EC 6.2.1.5). Catalysed by succinyl-CoA synthetase alpha subunit: sucD; succinyl-CoA synthetase beta subunit: sucC.
  Glycerone phosphate <=> Methylglyoxal. Glycerone phosphate <=> Methylglyoxal + Orthophosphate (R01016, EC 4.2.3.3). Catalysed by methylglyoxal synthase: mgsA (LIC_12733).
  GTP <=> GMP. GTP + H2O <=> GMP + Diphosphate (R00426, EC 3.6.1.9). Catalysed by nucleoside triphosphate diphosphatase: LIC_13240.
  GTP <=> Guanosine 3'-diphosphate 5'-triphosphate. ATP + GTP <=> AMP + Guanosine 3'-diphosphate 5'-triphosphate (R00429, EC 2.7.6.5). Catalysed by GTP diphosphokinase / guanosine-3',5'-bis(diphosphate) 3'-diphosphatase: LIC_11012.
  Guanosine 3'-diphosphate 5'-triphosphate <=> Guanosine 3',5'-bis(diphosphate). Guanosine 3'-diphosphate 5'-triphosphate + H2O <=> Guanosine 3',5'-bis(diphosphate) + Orthophosphate (R03409, EC 3.6.1.11, 3.6.1.40). Catalysed by exopolyphosphatase / guanosine-5'-triphosphate,3'-diphosphate pyrophosphatase: ppx (LIC_11257).
  Guanosine 3',5'-bis(diphosphate) <=> GDP. Guanosine 3',5'-bis(diphosphate) + H2O <=> GDP + Diphosphate (R00336, EC 3.1.7.2). Catalysed by GTP diphosphokinase / guanosine-3',5'-bis(diphosphate) 3'-diphosphatase: LIC_11012.
  GDP <=> GTP. GTP + Pyruvate <=> GDP + Phosphoenolpyruvate (R00430, EC 2.7.1.40). Catalysed by pyruvate kinase: pykA, pykF.
  GTP <=> 3',5'-Cyclic GMP. GTP <=> 3',5'-Cyclic GMP + Diphosphate (R00434, EC 4.6.1.1). Catalysed by adenylate cyclase: LIC_10245, LIC_10862, LIC_10900, LIC_11095, LIC_11343, LIC_11437, LIC_12506, LIC_12598, cyaA (LIC_12670), LIC_13004, LIC_13072, LIC_13201, LIC_20075.
  Guanine <=> GMP. GMP + Diphosphate <=> Guanine + 5-Phospho-alpha-D-ribose 1-diphosphate (R01229, EC 2.4.2.8). Catalysed by hypoxanthine phosphoribosyltransferase: hpt (LIC_13438).
  Xanthine <=> Xanthosine 5'-phosphate. Xanthosine 5'-phosphate + Diphosphate <=> Xanthine + 5-Phospho-alpha-D-ribose 1-diphosphate (R02142, EC 2.4.2.8). Catalysed by hypoxanthine phosphoribosyltransferase: hpt.
  Xanthosine 5'-phosphate <=> Xanthosine. Xanthosine 5'-phosphate + H2O <=> Xanthosine + Orthophosphate (R02719, EC 3.1.3.5). Catalysed by 5'/3'-nucleotidase: surE.
  Xanthosine <=> Xanthine. Xanthosine + Orthophosphate <=> Xanthine + alpha-D-Ribose 1-phosphate (R02297, EC 2.4.2.1). Catalysed by purine/pyrimidine-nucleoside phosphorylase: LIC_12681.
  dGTP <=> dGMP. dGTP + H2O <=> dGMP + Diphosphate (R01855, EC 3.6.1.-). Catalysed by XTP/dITP diphosphohydrolase: LIC_10549.
  dGTP <=> Deoxyguanosine. dGTP + H2O <=> Deoxyguanosine + Triphosphate (R01856, EC 3.1.5.1). Catalysed by dGTPase: dgt (LIC_11663).
  Deoxyguanosine <=> dGMP. dGMP + H2O <=> Deoxyguanosine + Orthophosphate (R01968, EC 3.1.3.5). Catalysed by 5'/3'-nucleotidase: surE.
  Folinic acid <=> 5,10-Methenyltetrahydrofolate. ATP + Folinic acid + H+ <=> ADP + Orthophosphate + 5,10-Methenyltetrahydrofolate (R02301, EC 6.3.3.2). Catalysed by 5-formyltetrahydrofolate cyclo-ligase: LIC_12458.
  Tetrahydrofolate <=> 10-Formyltetrahydrofolate. L-Methionyl-tRNA + 10-Formyltetrahydrofolate <=> Tetrahydrofolate + N-Formylmethionyl-tRNA (R03940, EC 2.1.2.9). Catalysed by methionyl-tRNA formyltransferase: fmt (LIC_11552), LIC_12186.
  Tetrahydrofolate <=> 5,10-Methenyltetrahydrofolate. 5'-Phosphoribosylglycinamide + 5,10-Methenyltetrahydrofolate + H2O <=> 5'-Phosphoribosyl-N-formylglycinamide + Tetrahydrofolate (R04326, EC 2.1.2.2). Catalysed by phosphoribosylglycinamide formyltransferase 1: purN.
  L-Methionine <=> Methanethiol. O-Acetyl-L-homoserine + Methanethiol <=> L-Methionine + Acetate (R00651, EC 2.5.1.49). Catalysed by O-acetylhomoserine (thiol)-lyase: LIC_11852.
  Thiosulfate <=> Sulfite. Thiosulfate + Cyanide ion <=> Sulfite + Thiocyanate (R01931, EC 2.8.1.1). Catalysed by thiosulfate/3-mercaptopyruvate sulfurtransferase: sseA.
  Adenylyl sulfate <=> P1,P4-Bis(5'-adenosyl)tetraphosphate. Adenylyl sulfate + ATP <=> Sulfate + P1,P4-Bis(5'-adenosyl)tetraphosphate (R01618, EC 2.7.7.53). Catalysed by ATP adenylyltransferase: LIC_11870.
  Adenosine <=> Adenine. Adenosine + Orthophosphate <=> Adenine + alpha-D-Ribose 1-phosphate (R01561, EC 2.4.2.1). Catalysed by purine-nucleoside/S-methyl-5'-thioadenosine phosphorylase / adenosine deaminase: LIC_11770; purine/pyrimidine-nucleoside phosphorylase: LIC_12681.
  AMP <=> Adenine. AMP + Diphosphate <=> Adenine + 5-Phospho-alpha-D-ribose 1-diphosphate (R00190, EC 2.4.2.7). Catalysed by adenine phosphoribosyltransferase: apt (LIC_20142).
  P1,P4-Bis(5'-adenosyl)tetraphosphate <=> ADP. ADP + ATP <=> Orthophosphate + P1,P4-Bis(5'-adenosyl)tetraphosphate (R00126, EC 2.7.7.53). Catalysed by ATP adenylyltransferase: LIC_11870.
  ATP <=> AMP. ATP + H2O <=> AMP + Diphosphate (R00087, EC 3.6.1.9). Catalysed by nucleoside triphosphate diphosphatase: LIC_13240.
  ATP <=> 3',5'-Cyclic AMP. ATP <=> 3',5'-Cyclic AMP + Diphosphate (R00089, EC 4.6.1.1). Catalysed by adenylate cyclase: LIC_10245, LIC_10862, LIC_10900, LIC_11095, LIC_11343, LIC_11437, LIC_12506, LIC_12598, cyaA, LIC_13004, LIC_13072, LIC_13201, LIC_20075.
  dATP <=> dADP. dATP + Pyruvate <=> dADP + Phosphoenolpyruvate (R01138, EC 2.7.1.40). Catalysed by pyruvate kinase: pykA, pykF.
  dADP <=> dAMP. ATP + dAMP <=> ADP + dADP (R01547, EC 2.7.4.3). Catalysed by adenylate kinase: adk.
  dAMP <=> Deoxyadenosine. dAMP + H2O <=> Deoxyadenosine + Orthophosphate (R02088, EC 3.1.3.5). Catalysed by 5'/3'-nucleotidase: surE.
  Cob(I)yrinate a,c diamide <=> Adenosyl cobyrinate a,c diamide. Cob(I)yrinate a,c diamide + ATP <=> Adenosyl cobyrinate a,c diamide + Triphosphate (R05220, EC 2.5.1.17). Catalysed by cob(I)alamin adenosyltransferase: LIC_11534; cob(I)alamin adenosyltransferase: cobO.
  1-(5'-Phosphoribosyl)-5-amino-4-imidazolecarboxamide <=> 5-Amino-4-imidazolecarboxyamide. 1-(5'-Phosphoribosyl)-5-amino-4-imidazolecarboxamide + Diphosphate <=> 5-Amino-4-imidazolecarboxyamide + 5-Phospho-alpha-D-ribose 1-diphosphate (R04378, EC 2.4.2.7). Catalysed by adenine phosphoribosyltransferase: apt.
  IMP <=> Hypoxanthine. IMP + Diphosphate <=> Hypoxanthine + 5-Phospho-alpha-D-ribose 1-diphosphate (R01132, EC 2.4.2.8). Catalysed by hypoxanthine phosphoribosyltransferase: hpt.
  Dimethylallyl diphosphate <=> tRNA containing 6-isopentenyladenosine. Dimethylallyl diphosphate + tRNA adenine <=> Diphosphate + tRNA containing 6-isopentenyladenosine (R01122, EC 2.5.1.75). Catalysed by tRNA dimethylallyltransferase: miaA (LIC_12246).
  3-Methyl-2-oxobutanoic acid <=> L-Valine. L-Valine + Pyruvate <=> 3-Methyl-2-oxobutanoic acid + L-Alanine (R01215, EC 2.6.1.66). Catalysed by valine--pyruvate aminotransferase: avtA (LIC_10150); alanine-synthesizing transaminase: LIC_13336.
  D-Fructose 1-phosphate <=> Glycerone phosphate. D-Fructose 1-phosphate <=> Glycerone phosphate + D-Glyceraldehyde (R02568, EC 4.1.2.13). Catalysed by fructose-bisphosphate aldolase, class I: LIC_12233.
  beta-D-Glucose <=> beta-D-Glucose 6-phosphate. ATP + beta-D-Glucose <=> ADP + beta-D-Glucose 6-phosphate (R01600, EC 2.7.1.2). Catalysed by glucokinase: glcK.
  CTP <=> CMP. CTP + H2O <=> CMP + Diphosphate (R00515, EC 3.6.1.9, 3.6.1.-). Catalysed by nucleoside triphosphate diphosphatase: LIC_13240; nucleoside triphosphate pyrophosphatase: maf (LIC_10016).
  CMP <=> Cytidine. CMP + H2O <=> Cytidine + Orthophosphate (R00511, EC 3.1.3.5). Catalysed by 5'/3'-nucleotidase: surE.
  Cytidine <=> Cytosine. Cytidine + Orthophosphate <=> Cytosine + alpha-D-Ribose 1-phosphate (R02296, EC 2.4.2.2). Catalysed by purine/pyrimidine-nucleoside phosphorylase: LIC_12681.
  dCTP <=> dUTP. dCTP + H2O <=> dUTP + Ammonia (R02325, EC 3.5.4.13). Catalysed by dCTP deaminase: dcd (LIC_10065).
  dUDP <=> dUMP. ATP + dUMP <=> ADP + dUDP (R02098, EC 2.7.4.9). Catalysed by dTMP kinase: tmk.
  L-Lysine <=> (3S)-3,6-Diaminohexanoate (R00461, EC 5.4.3.2). Catalysed by lysine 2,3-aminomutase: LIC_11303, kamA (LIC_20230).
  L-Serine <=> 5,10-Methylenetetrahydromethanopterin. L-Serine + 5,6,7,8-Tetrahydromethanopterin <=> 5,10-Methylenetetrahydromethanopterin + Glycine + H2O (R09099, EC 2.1.2.1). Catalysed by glycine hydroxymethyltransferase: glyA.
  Chitobiose <=> N-Acetyl-D-glucosamine. Chitobiose + H2O <=> 2 N-Acetyl-D-glucosamine (R00022, EC 3.2.1.52). Catalysed by beta-N-acetylhexosaminidase: LIC_11413.
  Uroporphyrinogen I <=> Coproporphyrinogen I. Uroporphyrinogen I <=> Coproporphyrinogen I + 4 CO2 (R04972, EC 4.1.1.37). Catalysed by uroporphyrinogen decarboxylase: hemE.
  Heme <=> Heme O. Heme + H2O + trans,trans-Farnesyl diphosphate <=> Heme O + Diphosphate (R07411, EC 2.5.1.141). Catalysed by heme o synthase: cyoE (LIC_10204).
  Heme O <=> Heme A. Heme O + H2O + 2 Acceptor <=> Heme A + 2 Reduced acceptor (R07412, EC 1.17.99.9). Catalysed by heme a synthase: ctaA (LIC_10205).
  Heme <=> Biliverdin. Heme + 6 Reduced ferredoxin + 3 Oxygen + 6 H+ <=> Biliverdin + Fe2+ + CO + 6 Oxidized ferredoxin + 3 H2O (R11579, EC 1.14.15.20). Catalysed by heme oxygenase (biliverdin-producing, ferredoxin): hol (LIC_20148).
  Hydroxyproline <=> L-1-Pyrroline-3-hydroxy-5-carboxylate. Hydroxyproline + NAD+ <=> L-1-Pyrroline-3-hydroxy-5-carboxylate + NADH + H+ (R03291, EC 1.5.1.2). Catalysed by pyrroline-5-carboxylate reductase: proC.
  Hydroxyproline <=> L-1-Pyrroline-3-hydroxy-5-carboxylate. Hydroxyproline + NADP+ <=> L-1-Pyrroline-3-hydroxy-5-carboxylate + NADPH + H+ (R03293, EC 1.5.1.2). Catalysed by pyrroline-5-carboxylate reductase: proC.
  alpha-D-Ribose 1-phosphate <=> D-Ribose 5-phosphate (R01057, EC 5.4.2.2). Catalysed by phosphoglucomutase: manB.
  UMP <=> UTP. UTP + H2O <=> UMP + Diphosphate (R00662, EC 3.6.1.9, 3.6.1.-). Catalysed by nucleoside triphosphate diphosphatase: LIC_13240; nucleoside triphosphate pyrophosphatase: maf.
  UMP <=> Uridine. UMP + H2O <=> Uridine + Orthophosphate (R00963, EC 3.1.3.5). Catalysed by 5'/3'-nucleotidase: surE.
  Thiamin diphosphate <=> Thiamin monophosphate. Thiamin diphosphate + H2O <=> Thiamin monophosphate + Orthophosphate (R00615, EC 3.6.1.-). Catalysed by ribosome biogenesis GTPase / thiamine phosphate phosphatase: LIC_10121, LIC_13193.
  Thiamin diphosphate <=> Thiamin triphosphate. Thiamin diphosphate + ADP <=> Thiamin triphosphate + AMP (R11319, EC 2.7.4.3). Catalysed by adenylate kinase: adk.
  Inositol 1-phosphate <=> myo-Inositol. Inositol 1-phosphate + H2O <=> myo-Inositol + Orthophosphate (R01185, EC 3.1.3.25). Catalysed by myo-inositol-1(or 4)-monophosphatase: LIC_10029, suhB, LIC_11626.
  2-Polyprenyl-6-methoxy-1,4-benzoquinone <=> 2-Polyprenyl-3-methyl-6-methoxy-1,4-benzoquinone. 2-Polyprenyl-6-methoxy-1,4-benzoquinone + S-Adenosyl-L-methionine <=> 2-Polyprenyl-3-methyl-6-methoxy-1,4-benzoquinone + S-Adenosyl-L-homocysteine (R08774). Catalysed by demethylmenaquinone methyltransferase / 2-methoxy-6-polyprenyl-1,4-benzoquinol methylase: ubiE.
  meso-2,6-Diaminoheptanedioate <=> UDP-N-acetylmuramoyl-L-alanyl-gamma-D-glutamyl-meso-2,6-diaminopimelate. ATP + UDP-N-acetylmuramoyl-L-alanyl-D-glutamate + meso-2,6-Diaminoheptanedioate <=> ADP + Orthophosphate + UDP-N-acetylmuramoyl-L-alanyl-gamma-D-glutamyl-meso-2,6-diaminopimelate (R02788, EC 6.3.2.13). Catalysed by UDP-N-acetylmuramoyl-L-alanyl-D-glutamate--2,6-diaminopimelate ligase: murE (LIC_11867).
  UDP-N-acetylmuramoyl-L-alanyl-gamma-D-glutamyl-meso-2,6-diaminopimelate <=> UDP-N-acetylmuramoyl-L-alanyl-D-glutamyl-6-carboxy-L-lysyl-D-alanyl-D-alanine. ATP + UDP-N-acetylmuramoyl-L-alanyl-gamma-D-glutamyl-meso-2,6-diaminopimelate + D-Alanyl-D-alanine <=> ADP + Orthophosphate + UDP-N-acetylmuramoyl-L-alanyl-D-glutamyl-6-carboxy-L-lysyl-D-alanyl-D-alanine (R04617, EC 6.3.2.10). Catalysed by UDP-N-acetylmuramoyl-tripeptide--D-alanyl-D-alanine ligase: murF (LIC_12291).
  UDP-N-acetylmuramoyl-L-alanyl-D-glutamyl-6-carboxy-L-lysyl-D-alanyl-D-alanine <=> Undecaprenyl-diphospho-N-acetylmuramoyl-L-alanyl-D-glutamyl-meso-2,6-diaminopimeloyl-D-alanyl-D-alanine. UDP-N-acetylmuramoyl-L-alanyl-D-glutamyl-6-carboxy-L-lysyl-D-alanyl-D-alanine + di-trans,poly-cis-Undecaprenyl phosphate <=> UMP + Undecaprenyl-diphospho-N-acetylmuramoyl-L-alanyl-D-glutamyl-meso-2,6-diaminopimeloyl-D-alanyl-D-alanine (R05630, EC 2.7.8.13). Catalysed by phospho-N-acetylmuramoyl-pentapeptide-transferase: mraY (LIC_11866).
  Undecaprenyl-diphospho-N-acetylmuramoyl-L-alanyl-D-glutamyl-meso-2,6-diaminopimeloyl-D-alanyl-D-alanine <=> Undecaprenyl-diphospho-N-acetylmuramoyl-(N-acetylglucosamine)-L-alanyl-D-glutamyl-meso-2,6-diaminopimeloyl-D-alanyl-D-alanine. Undecaprenyl-diphospho-N-acetylmuramoyl-L-alanyl-D-glutamyl-meso-2,6-diaminopimeloyl-D-alanyl-D-alanine + UDP-N-acetyl-alpha-D-glucosamine <=> Undecaprenyl-diphospho-N-acetylmuramoyl-(N-acetylglucosamine)-L-alanyl-D-glutamyl-meso-2,6-diaminopimeloyl-D-alanyl-D-alanine + UDP (R05032, EC 2.4.1.227). Catalysed by UDP-N-acetylglucosamine--N-acetylmuramyl-(pentapeptide) pyrophosphoryl-undecaprenol N-acetylglucosamine transferase: murG (LIC_11864).
  UDP-glucose <=> D-Glucose 1-phosphate. UDP-glucose + H2O <=> UMP + D-Glucose 1-phosphate (R00287, EC 3.6.1.9). Catalysed by nucleoside triphosphate diphosphatase: LIC_13240.
  D-Glucuronolactone <=> D-Glucarate. D-Glucuronolactone + NAD+ + 2 H2O <=> D-Glucarate + NADH + H+ (R02957, EC 1.2.1.3). Catalysed by aldehyde dehydrogenase (NAD+): alkH.
  O-Succinyl-L-homoserine <=> 2-Oxobutanoate. O-Succinyl-L-homoserine + H2O <=> 2-Oxobutanoate + Succinate + Ammonia (R00999, EC 2.5.1.48). Catalysed by cystathionine gamma-synthase: met-7.
  O-Succinyl-L-homoserine <=> L-Homocysteine. O-Succinyl-L-homoserine + Hydrogen sulfide <=> L-Homocysteine + Succinate (R01288, EC 2.5.1.48). Catalysed by cystathionine gamma-synthase: met-7.
  Indole-3-acetaldehyde <=> Indole-3-acetate. Indole-3-acetaldehyde + NAD+ + H2O <=> Indole-3-acetate + NADH + H+ (R02678, EC 1.2.1.3). Catalysed by aldehyde dehydrogenase (NAD+): alkH.
  (Indol-3-yl)acetamide <=> Indole-3-acetate. (Indol-3-yl)acetamide + H2O <=> Indole-3-acetate + Ammonia (R03096, EC 3.5.1.4). Catalysed by amidase: nylA.
  3-Hydroxyanthranilate <=> Cinnavalininate. 2 3-Hydroxyanthranilate + 4 Oxygen <=> Cinnavalininate + 2 Superoxide + 2 Hydrogen peroxide + 2 H+ (R02670, EC 1.11.1.6). Catalysed by catalase: katE (LIC_12032).
  Nicotinate D-ribonucleotide <=> Deamino-NAD+. Deamino-NAD+ + H2O <=> AMP + Nicotinate D-ribonucleotide (R03004, EC 3.6.1.9). Catalysed by nucleoside triphosphate diphosphatase: LIC_13240.
  Nicotinate D-ribonucleotide <=> Nicotinate D-ribonucleoside. Nicotinate D-ribonucleotide + H2O <=> Nicotinate D-ribonucleoside + Orthophosphate (R03346, EC 3.1.3.5). Catalysed by 5'/3'-nucleotidase: surE.
